Gut microbiome atlas model msp_0196: Fatty acid biosynthesis
Organism: Alistipes shahii (metagenomic species pangenome msp_0196)
43 reactions.
The model file names no subsystems; reactions are grouped by the subsystem or pathway that their identifiers have in BiGG, VMH, KEGG or MetaCyc, so a group may be only a fragment of its pathway.

reaction | equation | compartment | EC | gene rule | PMID
rxn00533: Acetyl-CoA:carbon-dioxide ligase (ADP-forming) | ATP + Acetyl-CoA + H2CO3 <=> ADP + Phosphate + H+ + Malonyl-CoA | cytosol | 6.4.1.2 | - | -
rxn05465: malonyl-ACP:[acyl-carrier-protein] transferase | Malonyl-CoA + ACP <=> CoA + Malonyl-acyl-carrierprotein- | cytosol | 2.3.1.0, 2.3.1.39, 2.3.1.85, 2.3.1.86 | - | -
rxn05343: Octanoyl-[acyl-carrier protein]:malonyl-[acyl-carrier-protein] | H+ + Octanoyl-ACP + Malonyl-acyl-carrierprotein- => CO2 + 3-oxodecanoyl-acp + ACP | cytosol | 2.3.1.41, 2.3.1.85, 2.3.1.86, 2.3.1.179, 2.3.1.180 | - | -
rxn05338: (3R)-3-Hydroxydecanoyl-[acyl-carrier-protein]:NADP+ oxidoreductase | NADPH + H+ + 3-oxodecanoyl-acp => NADP + (R)-3-Hydroxydecanoyl-[acyl-carrier protein] | cytosol | 1.1.1.100, 2.3.1.85, 2.3.1.86 | - | -
rxn05333: (3R)-3-Hydroxybutanoyl-[acyl-carrier-protein] hydro-lyase | (R)-3-Hydroxydecanoyl-[acyl-carrier protein] <=> H2O + (2E)-Decenoyl-[acp] | cytosol | 2.3.1.85, 2.3.1.86, 4.2.1.58, 4.2.1.60, 4.2.1.61 | - | -
rxn05327: Decanoyl-[acyl-carrier protein]:malonyl-CoA | NADH + H+ + (2E)-Decenoyl-[acp] => NAD + Decanoyl-ACP | cytosol | 1.3.1.9, 2.3.1.86 | - | -
rxn05348: Decanoyl-[acyl-carrier protein]:malonyl-[acyl-carrier-protein] | H+ + Decanoyl-ACP + Malonyl-acyl-carrierprotein- => CO2 + 3-oxododecanoyl-acp + ACP | cytosol | 2.3.1.41, 2.3.1.85, 2.3.1.86, 2.3.1.179, 2.3.1.180 | - | -
rxn05340: (3R)-3-Hydroxydodecanoyl-[acyl-carrier-protein]:NADP+ oxidoreductase | NADPH + H+ + 3-oxododecanoyl-acp => NADP + D-3-Hydroxydodecanoyl-[acp] | cytosol | 1.1.1.100, 2.3.1.85, 2.3.1.86 | - | -
rxn05331: (3R)-3-Hydroxybutanoyl-[acyl-carrier-protein] hydro-lyase | D-3-Hydroxydodecanoyl-[acp] <=> H2O + (2E)-Dodecenoyl-[acp] | cytosol | 2.3.1.85, 2.3.1.86, 4.2.1.58, 4.2.1.60, 4.2.1.61 | - | -
rxn05324: Dodecanoyl-[acyl-carrier protein]:malonyl-CoA | NADH + H+ + (2E)-Dodecenoyl-[acp] => NAD + Dodecanoyl-ACP | cytosol | 1.3.1.9, 2.3.1.86 | - | -
rxn05345: dodecanoyl-[acyl-carrier-protein]:malonyl-[acyl-carrier-protein] | H+ + Dodecanoyl-ACP + Malonyl-acyl-carrierprotein- => CO2 + 3-oxotetradecanoyl-acp + ACP | cytosol | 2.3.1.41, 2.3.1.85, 2.3.1.86, 2.3.1.179, 2.3.1.180 | - | -
rxn05342: (3R)-3-Hydroxytetradecanoyl-[acyl-carrier-protein]:NADP+ | NADPH + H+ + 3-oxotetradecanoyl-acp => NADP + HMA | cytosol | 1.1.1.100, 2.3.1.85, 2.3.1.86 | - | -
rxn05335: (3R)-3-Hydroxypalmitoyl-[acyl-carrier-protein] hydro-lyase | HMA <=> H2O + (2E)-Tetradecenoyl-[acp] | cytosol | 2.3.1.85, 2.3.1.86, 4.2.1.61 | - | -
rxn05323: Tetradecanoyl-[acyl-carrier protein]:malonyl-CoA | NADH + H+ + (2E)-Tetradecenoyl-[acp] => NAD + Myristoyl-ACP | cytosol | 1.3.1.9, 2.3.1.86 | - | -
rxn05344: Tetradecanoyl-[acyl-carrier protein]:malonyl-[acyl-carrier-protein] | H+ + Myristoyl-ACP + Malonyl-acyl-carrierprotein- => CO2 + 3-oxohexadecanoyl-acp + ACP | cytosol | 2.3.1.41, 2.3.1.85, 2.3.1.86, 2.3.1.179, 2.3.1.180 | - | -
rxn05336: (3R)-3-Hydroxypalmitoyl-[acyl-carrier-protein]:NADP+ oxidoreductase | NADPH + H+ + 3-oxohexadecanoyl-acp => NADP + R-3-hydroxypalmitoyl-acyl-carrierprotein- | cytosol | 1.1.1.100, 2.3.1.85, 2.3.1.86 | - | -
rxn05332: (3R)-3-Hydroxypalmitoyl-[acyl-carrier-protein] hydro-lyase | R-3-hydroxypalmitoyl-acyl-carrierprotein- <=> H2O + (2E)-Hexadecenoyl-[acp] | cytosol | 2.3.1.85, 2.3.1.86, 4.2.1.61 | - | -
rxn05328: Hexadecanoyl-[acyl-carrier protein]:malonyl-CoA | NADH + H+ + (2E)-Hexadecenoyl-[acp] => NAD + hexadecanoyl-acp | cytosol | 1.3.1.9, 2.3.1.86 | - | -
rxn05354: Hexadecanoyl-[acyl-carrier protein:malonyl-CoA | NADPH + H+ + (2E)-Hexadecenoyl-[acp] => NADP + hexadecanoyl-acp | cytosol | 1.3.1.10, 2.3.1.85 | - | -
rxn05351: Tetradecanoyl-[acyl-carrier protein]:malonyl-CoA | NADPH + H+ + (2E)-Tetradecenoyl-[acp] => NADP + Myristoyl-ACP | cytosol | 1.3.1.10, 2.3.1.85 | - | -
rxn06556: Dodecanoyl-[acyl-carrier-protein] hydrolase | H2O + Dodecanoyl-ACP => H+ + ddca + ACP | cytosol | 3.1.2.21, 3.1.2.14 | - | -
rxn05355: Dodecanoyl-[acyl-carrier protein]: malonyl-CoA | NADPH + H+ + (2E)-Dodecenoyl-[acp] => NADP + Dodecanoyl-ACP | cytosol | 1.3.1.10, 2.3.1.85 | - | -
rxn08433: fatty-acyl-ACP hydrolase | H2O + Decanoyl-ACP => H+ + Decanoate + ACP | cytosol | 3.1.2.14, 3.1.2.- | - | -
rxn05356: Decanoyl-[acyl-carrier protein]:malonyl-CoA | NADPH + H+ + (2E)-Decenoyl-[acp] => NADP + Decanoyl-ACP | cytosol | 1.3.1.10, 2.3.1.85 | - | -
rxn05346: butyryl-[acyl-carrier protein]:malonyl-[acyl-carrier-protein] | H+ + Butyryl-ACP + Malonyl-acyl-carrierprotein- => CO2 + 3-Oxohexanoyl-[acp] + ACP | cytosol | 2.3.1.41, 2.3.1.85, 2.3.1.86, 2.3.1.179, 2.3.1.180 | - | -
rxn05337: (3R)-3-Hydroxyhexanoyl-[acyl-carrier-protein]:NADP+ oxidoreductase | NADPH + H+ + 3-Oxohexanoyl-[acp] => NADP + D-3-Hydroxyhexanoyl-[acp] | cytosol | 1.1.1.100, 2.3.1.85, 2.3.1.86 | - | -
rxn05330: (3R)-3-Hydroxybutanoyl-[acyl-carrier-protein] hydro-lyase | D-3-Hydroxyhexanoyl-[acp] <=> H2O + (2E)-Hexenoyl-[acp] | cytosol | 2.3.1.85, 2.3.1.86, 4.2.1.58 | - | -
rxn05326: Hexanoyl-[acyl-carrier protein]:malonyl-CoA | NADH + H+ + (2E)-Hexenoyl-[acp] => NAD + Hexanoyl-ACP | cytosol | 1.3.1.9, 2.3.1.86 | - | -
rxn05350: hexanoyl-[acyl-carrier protein]:malonyl-[acyl-carrier-protein] | H+ + Hexanoyl-ACP + Malonyl-acyl-carrierprotein- => CO2 + 3-oxooctanoyl-acp + ACP | cytosol | 2.3.1.41, 2.3.1.85, 2.3.1.86, 2.3.1.179, 2.3.1.180 | - | -
rxn05341: (3R)-3-Hydroxyoctanoyl-[acyl-carrier-protein]:NADP+ oxidoreductase | NADPH + H+ + 3-oxooctanoyl-acp => NADP + (R)-3-Hydroxyoctanoyl-[acyl-carrier protein] | cytosol | 1.1.1.100, 2.3.1.85, 2.3.1.86 | - | -
rxn05334: (3R)-3-Hydroxybutanoyl-[acyl-carrier-protein] hydro-lyase | (R)-3-Hydroxyoctanoyl-[acyl-carrier protein] <=> H2O + (2E)-Octenoyl-[acp] | cytosol | 2.3.1.85, 2.3.1.86, 4.2.1.58, 4.2.1.59, 4.2.1.61 | - | -
rxn05325: Octanoyl-[acyl-carrier protein]:malonyl-CoA | NADH + H+ + (2E)-Octenoyl-[acp] => NAD + Octanoyl-ACP | cytosol | 1.3.1.9, 2.3.1.86 | - | -
rxn08438: fatty-acyl-ACP hydrolase | H2O + Octanoyl-ACP => H+ + octanoate + ACP | cytosol | 3.1.2.14, 3.1.2.- | - | -
rxn05352: Octanoyl-[acyl-carrier protein]:malonyl-CoA | NADPH + H+ + (2E)-Octenoyl-[acp] => NADP + Octanoyl-ACP | cytosol | 1.3.1.10, 2.3.1.85 | - | -
rxn05357: Hexanoyl-[acyl-carrier protein]:oxoacyl- and enoyl-reducing and | NADPH + H+ + (2E)-Hexenoyl-[acp] => NADP + Hexanoyl-ACP | cytosol | 1.3.1.10, 2.3.1.85 | - | -
rxn05347: Acyl-[acyl-carrier-protein]:malonyl-[acyl-carrier-protein] | H+ + Malonyl-acyl-carrierprotein- + Acetyl-ACP => CO2 + Acetoacetyl-ACP + ACP | cytosol | 2.3.1.41, 2.3.1.85, 2.3.1.86, 2.3.1.179, 2.3.1.180 | - | -
rxn05339: (3R)-3-Hydroxybutanoyl-[acyl-carrier protein]:NADP+ oxidoreductase | NADP + (R)-3-Hydroxybutanoyl-[acyl-carrier protein] <=> NADPH + H+ + Acetoacetyl-ACP | cytosol | 1.1.1.100, 2.3.1.85, 2.3.1.86 | - | -
rxn00947: Palmitate:CoA ligase (AMP-forming) | ATP + CoA + H+ + Palmitate => PPi + AMP + Palmitoyl-CoA | cytosol | 6.2.1.3 | - | -
rxn05329: (3R)-3-Hydroxybutanoyl-[acyl-carrier-protein] hydro-lyase | (R)-3-Hydroxybutanoyl-[acyl-carrier protein] <=> H2O + But-2-enoyl-[acyl-carrier protein] | cytosol | 4.2.1.58 | - | -
rxn05322: Butyryl-[acyl-carrier protein]:malonyl-CoA | NADH + H+ + But-2-enoyl-[acyl-carrier protein] => NAD + Butyryl-ACP | cytosol | 1.3.1.9, 2.3.1.86 | - | -
rxn05353: Butyryl-[acyl-carrier protein]:malonyl-CoA | NADPH + H+ + But-2-enoyl-[acyl-carrier protein] => NADP + Butyryl-ACP | cytosol | 1.3.1.10 | - | -
rxn07577: 3oxoacyl-acp reductase (c18:0) | NADPH + H+ + 3-Oxostearoyl-[acp] => NADP + 3-Hydroxystearoyl-[acp] | cytosol | 1.1.1.100 | - | -
rxn07579 | NADH + H+ + (2E)-Octadecenoyl-[acp] => NAD + Stearoyl-[acyl-carrier protein] | cytosol | 1.3.1.- | - | -